Anaplerotic Reactions in an organism or community that the file does not name
Subsystem of GCF_027691005.1 (pascalaldo/bigg_models_data), a genome-scale metabolic model of an organism or community that the file does not name. It holds 3 reactions and 3 genes.
The model file names no subsystems; reactions are grouped by the subsystem or pathway that their identifiers have in BiGG, VMH, KEGG or MetaCyc, so a group may be only a fragment of its pathway.

- L-Malate + Nicotinamide adenine dinucleotide → CO2 + Nicotinamide adenine dinucleotide - reduced + Pyruvate in the cytosol. Malic enzyme (NAD) (EC 1.1.1.38, 1.1.1.39), encoded by CLOINNGCF_027691005_10280. Rhea 12653, 12654; KEGG R00214; MetaNetX MNXR101446.
- L-Malate + Nicotinamide adenine dinucleotide phosphate → CO2 + Nicotinamide adenine dinucleotide phosphate - reduced + Pyruvate in the cytosol. Malic enzyme (NADP) (EC 1.1.1.40), encoded by CLOINNGCF_027691005_10280. Rhea 18253, 18254; KEGG R00216; MetaNetX MNXR101443.
- H2O + Diphosphate → H+ + 2 Phosphate in the cytosol. Inorganic diphosphatase (EC 3.6.1.1), encoded by CLOINNGCF_027691005_04805 or CLOINNGCF_027691005_13550. Rhea 24576, 24577; KEGG R00004; MetaNetX MNXR100808.